Lysine biosynthesis in Vibrio vulnificus (strain CMCP6)
Subsystem of Path2Models BMID000000141379, a genome-scale metabolic model of Vibrio vulnificus (strain CMCP6). It holds 16 reactions and 30 genes.
The model assigns no subsystems; reactions are grouped by the KEGG pathway of their KEGG reaction, so a group may be only a fragment of its pathway. Arrows are two-way because the pipeline did not curate directions.

reaction | equation | compartment | EC | gene rule | PMID
ATP:L-aspartate 4-phosphotransferase | ATP + L-aspartate(1-) ⇌ 4-phosphonato-L-aspartic acid(2-) + ADP | intracellular | 2.7.2.4 | VV1_0545 or VV1_1365 or VV1_1424 or VV1_1594 or MetaCyc_GIYM_505_MONOMER or MetaCyc_GIYM_1221_MONOMER or MetaCyc_GIYM_1265_MONOMER or MetaCyc_GIYM_1409_MONOMER | -
L-Aspartate-4-semialdehyde:NADP+ oxidoreductase (phosphorylating) | H(+) + 4-phosphonato-L-aspartic acid(2-) + NADPH ⇌ L-aspartate 4-semialdehyde + NADP(+) + phosphate | intracellular | 1.2.1.11 | VV1_1989 or VV1_3115 or MetaCyc_GIYM_1769_MONOMER or MetaCyc_GIYM_2816_MONOMER | -
L-Homoserine:NAD+ oxidoreductase | H(+) + NADH(2-) + L-aspartate 4-semialdehyde ⇌ L-homoserine zwitterion + NAD(+) | intracellular | 1.1.1.3 | VV1_0545 or VV1_1365 | -
L-homoserine:NADP+ oxidoreductase | H(+) + L-aspartate 4-semialdehyde + NADPH ⇌ L-homoserine zwitterion + NADP(+) | intracellular | 1.1.1.3 | VV1_0545 or VV1_1365 or MetaCyc_GIYM_505_MONOMER | -
2,3,4,5-Tetrahydrodipicolinate:NADP+ oxidoreductase | H(+) + NADPH + (S)-2,3-dihydrodipicolinate ⇌ (S)-2,3,4,5-tetrahydrodipicolinate(2-) + NADP(+) | intracellular | 1.3.1.26 | VV1_0567 or MetaCyc_GIYM_527_MONOMER | -
2,3,4,5-Tetrahydrodipicolinate:NAD+ oxidoreductase | H(+) + NADH(2-) + (S)-2,3-dihydrodipicolinate ⇌ (S)-2,3,4,5-tetrahydrodipicolinate(2-) + NAD(+) | intracellular | 1.3.1.26 | VV1_0567 | -
Succinyl-CoA:2,3,4,5-tetrahydropyridine-2,6-dicarboxylate N-succinyltransferase | H2O + (S)-2,3,4,5-tetrahydrodipicolinate(2-) + succinyl-CoA(5-) ⇌ CoA + L-2-succinylamino-6-oxoheptanedioate(3-) | intracellular | 2.3.1.117 | VV1_1790 | -
N-Succinyl-L-2,6-diaminoheptanedioate:2-oxoglutarate amino-transferase | L-2-succinylamino-6-oxoheptanedioate(3-) + L-glutamate ⇌ N-(3-carboxylatopropionyl)-LL-2,6-diaminopimelate(2-) + 2-oxoglutarate | intracellular | 2.6.1.17 | VV1_1313 or MetaCyc_GIYM_1174_MONOMER | -
N-Succinyl-LL-2,6-diaminoheptanedioate amidohydrolase | succinate(2-) + (2S,6S)-2,6-diaminopimelic acid dizwitterion ⇌ N-(3-carboxylatopropionyl)-LL-2,6-diaminopimelate(2-) + H2O | intracellular | 3.5.1.18 | VV1_1916 or MetaCyc_GIYM_1698_MONOMER | -
R04336 | H(+) + H2O + (S)-2,3,4,5-tetrahydrodipicolinate(2-) ⇌ (S)-2-amino-6-oxopimelate | intracellular | 3.5.99.- | - | -
L-aspartate-4-semialdehyde hydro-lyase [adding pyruvate and cyclizing; (2S,4S)-4-hydroxy-2,3,4,5-tetrahydrodipicolinate-forming] | pyruvate + L-aspartate 4-semialdehyde ⇌ H(+) + H2O + (4S)-4-hydroxy-2,3,4,5-tetrahydro-(2S)-dipicolinate | intracellular | 4.3.3.-, 4.3.3.7 | VV1_1912 or MetaCyc_GIYM_1694_MONOMER | -
UDP-N-acetylmuramoyl-L-alanyl-D-glutamyl-meso-2,6-diaminoheptanedioate:D-alanyl-D-alanine ligase(ADP-forming) | H(+) + UDP-N-acetylmuramoyl-L-alanyl-D-glutamyl-6-carboxy-L-lysyl-D-alanyl-D-alanine + ADP + phosphate ⇌ UDP-N-acetylmuramoyl-L-alanyl-D-gamma-glutamyl-meso-2,6-diaminoheptanedioate(4-) + ATP + D-alanyl-D-alanine | intracellular | 6.3.2.10, 6.3.2.15 | VV1_0582 or MetaCyc_GIYM_540_MONOMER | -
UDP-N-acetylmuramoyl-L-alanyl-D-glutamate:(L)-meso-2,6-diaminoheptanedioate gamma-ligase (ADP-forming) | H(+) + UDP-N-acetylmuramoyl-L-alanyl-D-gamma-glutamyl-meso-2,6-diaminoheptanedioate(4-) + ADP + phosphate ⇌ ATP + meso-2,6-diaminopimelic acid dizwitterion + UDP-N-acetylmuramoyl-L-alanyl-D-glutamate(4-) | intracellular | 6.3.2.13 | VV1_0583 or MetaCyc_GIYM_541_MONOMER | -
LL-2,6-Diaminoheptanedioate 2-epimerase | (2S,6S)-2,6-diaminopimelic acid dizwitterion ⇌ meso-2,6-diaminopimelic acid dizwitterion | intracellular | 5.1.1.7 | VV1_1127 or MetaCyc_GIYM_1022_MONOMER | -
meso-2,6-diaminoheptanedioate carboxy-lyase (L-lysine-forming) | H(+) + meso-2,6-diaminopimelic acid dizwitterion ⇌ CO(2) + L-lysinium(1+) | intracellular | 4.1.1.20 | VV1_1126 or MetaCyc_GIYM_1021_MONOMER | -
2-Hydroxybutane-1,2,4-tricarboxylate hydro-lyase | H2O + but-1-ene-1,2,4-tricarboxylate ⇌ (2R)-homocitrate | intracellular | 4.2.1.114, 4.2.1.36, 4.2.1.79 | VV1_2730 | -

Genes: VV1_0545, VV1_1365, VV1_1424, VV1_1594, MetaCyc_GIYM_505_MONOMER, MetaCyc_GIYM_1221_MONOMER, MetaCyc_GIYM_1265_MONOMER, MetaCyc_GIYM_1409_MONOMER, VV1_1989, VV1_3115, MetaCyc_GIYM_1769_MONOMER, MetaCyc_GIYM_2816_MONOMER, VV1_0582, MetaCyc_GIYM_540_MONOMER, VV1_1912, MetaCyc_GIYM_1694_MONOMER, VV1_0567, MetaCyc_GIYM_527_MONOMER, VV1_1790, VV1_1313, MetaCyc_GIYM_1174_MONOMER, VV1_1916, MetaCyc_GIYM_1698_MONOMER, VV1_1127, MetaCyc_GIYM_1022_MONOMER, VV1_1126, MetaCyc_GIYM_1021_MONOMER, VV1_0583, MetaCyc_GIYM_541_MONOMER, VV1_2730